Aflatoxin biosynthesis in an organism or community that the file does not name
Subsystem of Automatically generated from KEGG database (SysBioChalmers/RAVEN), a genome-scale metabolic model of an organism or community that the file does not name. It holds 29 reactions.

1. acetyl-CoA:carbon-dioxide ligase (ADP-forming) (R00742), EC 6.4.1.2
   ATP + Acetyl-CoA + H2CO3 ⇌ ADP + Phosphate + Malonyl-CoA

2. malonyl-CoA:hexanoate malonyltransferase (norsolorinic acid anthrone-forming) (R10239), EC 2.3.1.221
   7 Malonyl-CoA + Hexanoyl-ACP ⇌ 2 H2O + 7 CoA + 7 CO2 + ACP + 2-Hexanoyl-1,3,6,8-tetrahydroxyanthracen-9(10H)-one

3. norsolorinic acid anthrone:oxygen 9-oxidoreductase (norsolorinic acid-forming) (R10224), EC 1.13.12.20
   O2 + 2-Hexanoyl-1,3,6,8-tetrahydroxyanthracen-9(10H)-one ⇌ H2O + 2-Hexanoyl-1,3,6,8-tetrahydroxy-9,10-anthraquinone

4. (1'S)-averantin:NADP+ oxidoreductase (R10309), EC 1.1.1.349
   NADP + (1'S)-averantin ⇌ NADPH + H+ + 2-Hexanoyl-1,3,6,8-tetrahydroxy-9,10-anthraquinone

5. versicolorone:NADP+ oxidoreductase (R09756), EC 1.1.1.353
   NADP + (2S)-versicolorone ⇌ NADPH + H+ + (2S,3S)-2,4,6-trihydroxy-5,10-dioxo-3-(3-oxobutyl)-2,3,5,10-tetrahydroanthra[2,3-b]furan-8-olate

6. R10476
   NADPH + O2 + H+ + (1'S,5'S)-averufin ⇌ H2O + NADP + (2S,3S)-2,4,6-trihydroxy-5,10-dioxo-3-(3-oxobutyl)-2,3,5,10-tetrahydroanthra[2,3-b]furan-8-olate

7. R10477
   NADPH + O2 + H+ + (2S,3S)-2,4,6-trihydroxy-5,10-dioxo-3-(3-oxobutyl)-2,3,5,10-tetrahydroanthra[2,3-b]furan-8-olate ⇌ H2O + NADP + (2S,3S)-versiconal hemiacetal acetate

8. versiconol-acetate:NADP+ oxidoreductase (R10399), EC 1.1.1.353
   NADP + (3S)-versiconol acetate ⇌ NADPH + H+ + (2S,3S)-versiconal hemiacetal acetate

9. versiconal-hemiacetal-acetate O-acetylhydrolase (R10401), EC 3.1.1.94
   H2O + (2S,3S)-versiconal hemiacetal acetate ⇌ Acetate + (2S-3S)-2,4,6-trihydroxy-3-(2-hydroxyethyl)-5,10-dioxo-2,3,5,10-tetrahydroanthra[2,3-b]furan-8-olate

10. versiconol acetate O-acetylhydrolase (R10398), EC 3.1.1.94
   H2O + (3S)-versiconol acetate ⇌ Acetate + (S)-versiconol

11. versiconol:NADP+ oxidoreductase (R10400), EC 1.1.1.353
   NADP + (S)-versiconol ⇌ NADPH + H+ + (2S-3S)-2,4,6-trihydroxy-3-(2-hydroxyethyl)-5,10-dioxo-2,3,5,10-tetrahydroanthra[2,3-b]furan-8-olate

12. versiconal hydro-lyase (versicolorin-B forming) (R10402), EC 4.2.1.143
   (2S-3S)-2,4,6-trihydroxy-3-(2-hydroxyethyl)-5,10-dioxo-2,3,5,10-tetrahydroanthra[2,3-b]furan-8-olate ⇌ H2O + (3aS,12aR)-4,6-dihydroxy-5,10-dioxo-2,3,3a,5,10,12a-hexahydroanthra[2,3-b]furo[3,2-d]furan-8-olate

13. R10479
   NADPH + O2 + H+ + (3aS,12aR)-4,6-dihydroxy-5,10-dioxo-2,3,3a,5,10,12a-hexahydroanthra[2,3-b]furo[3,2-d]furan-8-olate ⇌ 2 H2O + NADP + (3aS,12aR)-4,6-dihydroxy-5,10-dioxo-3a,5,10,12a-tetrahydroanthra[2,3-b]furo[3,2-d]furan-8-olate

14. RXN-9496 (R10481)
   (3aS,12aR)-4,6-dihydroxy-5,10-dioxo-3a,5,10,12a-tetrahydroanthra[2,3-b]furo[3,2-d]furan-8-olate ⇌ 6-Demethylsterigmatocystin

15. S-adenosyl-L-methionine:6-demethylsterigmatocystin 6-O-methyltransferase (R03112), EC 2.1.1.109
   S-Adenosyl-L-methionine + 6-Demethylsterigmatocystin ⇌ S-Adenosyl-homocysteine + Sterigmatocystin

16. S-adenosyl-L-methionine:sterigmatocystin 8-O-methyltransferase (R03111), EC 2.1.1.110
   S-Adenosyl-L-methionine + Sterigmatocystin ⇌ S-Adenosyl-homocysteine + O-Methylsterigmatocystin

17. S-adenosyl-L-methionine:dihydrosterigmatocystin 8-O-methyltransferase (R10307), EC 2.1.1.110
   S-Adenosyl-L-methionine + (3aR,12cS)-8-hydroxy-6-methoxy-1,2,3a,12c-tetrahydro-7H-furo[3',2':4,5]furo[2,3-c]xanthen-7-one ⇌ S-Adenosyl-homocysteine + Dihydromethylsterigmatocystin

18. S-adenosyl-L-methionine:dihydrodemethylsterigmatocystin 6-O-methyltransferase (R10403), EC 2.1.1.109
   S-Adenosyl-L-methionine + DHDMST ⇌ S-Adenosyl-homocysteine + (3aR,12cS)-8-hydroxy-6-methoxy-1,2,3a,12c-tetrahydro-7H-furo[3',2':4,5]furo[2,3-c]xanthen-7-one

19. 8-O-methyldihydrosterigmatocystin,[reduced NADPH---hemoprotein reductase]:oxygen oxidoreductase (aflatoxin-B forming) (R10320), EC 1.14.14.117
   2 O2 + 2 Reduced flavoprotein + Dihydromethylsterigmatocystin ⇌ H2O + CO2 + Methanol + 2 Oxidized flavoprotein + Aflatoxin B2

20. 8-O-methylsterigmatocystin,[reduced NADPH---hemoprotein reductase]:oxygen oxidoreductase (aflatoxin-B forming) (R10319), EC 1.14.14.117
   2 O2 + 2 Reduced flavoprotein + O-Methylsterigmatocystin ⇌ H2O + CO2 + Methanol + 2 Oxidized flavoprotein + Aflatoxin B1

21. (1'S)-averantin,[reduced NADPH---hemoprotein reductase]:oxygen oxidoreductase (5'-hydroxylating) (R10317), EC 1.14.14.116
   O2 + Reduced flavoprotein + (1'S)-averantin ⇌ H2O + Oxidized flavoprotein + (1'S,5'S)-hydroxyaverantin

22. (1'S)-averantin,[reduced NADPH---hemoprotein reductase]:oxygen oxidoreductase (5'-hydroxylating) (R10318), EC 1.14.14.116
   O2 + Reduced flavoprotein + (1'S)-averantin ⇌ H2O + Oxidized flavoprotein + (1'S,5'R)-5'-Hydroxyaverantin

23. (1'S,5'R)-hydroxyaverantin:NAD+ oxidoreductase (R10311), EC 1.1.1.352
   NAD + (1'S,5'R)-5'-Hydroxyaverantin ⇌ NADH + H+ + (S)-5'-oxoaverantin

24. (1'S,5'S)-hydroxyaverantin:NAD+ oxidoreductase (R10310), EC 1.1.1.352
   NAD + (1'S,5'S)-hydroxyaverantin ⇌ NADH + H+ + (S)-5'-oxoaverantin

25. 5'-oxoaverantin hydro-lyase [(1'S,5'S)-averufin forming] (R10475), EC 4.2.1.142
   (S)-5'-oxoaverantin ⇌ H2O + (1'S,5'S)-averufin

26. R10482
   Dihydromethylsterigmatocystin ⇌ Aflatoxin G2
   Note: Incomplete reaction

27. RXN-9498 (R10483)
   O-Methylsterigmatocystin ⇌ Aflatoxin G1
   Note: Incomplete reaction

28. RXN-9499 (R10480)
   (3aS,12aR)-4,6-dihydroxy-5,10-dioxo-2,3,3a,5,10,12a-hexahydroanthra[2,3-b]furo[3,2-d]furan-8-olate ⇌ DHDMST

29. R10478
   NADPH + O2 + H+ + (2S)-versicolorone ⇌ H2O + NADP + (3S)-versiconol acetate